# Biosynthesis of nucleotide sugars - Legionella pneumophila Paris (serogroup 1)
KEGG pathway lpp01250
Organism: Legionella pneumophila Paris (serogroup 1) (Prokaryotes > Bacteria > other Gammaproteobacteria > Legionella)
Derived from the reference map by orthology, which does not show that the pathway is active here.
Class: Pathway map

UDP-MurNAc biosynthesis, Fru-6P => UDP-MurNAc (module M00995, complete in this genome)
1) D-Fructose 6-phosphate => D-Glucosamine 6-phosphate. L-Glutamine + D-Fructose 6-phosphate <=> L-Glutamate + D-Glucosamine 6-phosphate (R00768, EC 2.6.1.16). Catalysed by glutamine---fructose-6-phosphate transaminase (isomerizing): glmS (lpp2893).
2) D-Glucosamine 6-phosphate => alpha-D-Glucosamine 1-phosphate. alpha-D-Glucosamine 1-phosphate <=> D-Glucosamine 6-phosphate (R02060, EC 5.4.2.10). Catalysed by phosphoglucosamine mutase: msrA (lpp2840).
3) alpha-D-Glucosamine 1-phosphate => N-Acetyl-alpha-D-glucosamine 1-phosphate. Acetyl-CoA + alpha-D-Glucosamine 1-phosphate <=> CoA + N-Acetyl-alpha-D-glucosamine 1-phosphate (R05332, EC 2.3.1.157). Catalysed by bifunctional UDP-N-acetylglucosamine pyrophosphorylase / glucosamine-1-phosphate N-acetyltransferase: glmU (lpp2934).
4) N-Acetyl-alpha-D-glucosamine 1-phosphate => UDP-N-acetyl-alpha-D-glucosamine. UTP + N-Acetyl-alpha-D-glucosamine 1-phosphate <=> Diphosphate + UDP-N-acetyl-alpha-D-glucosamine (R00416, EC 2.7.7.23). Catalysed by bifunctional UDP-N-acetylglucosamine pyrophosphorylase / glucosamine-1-phosphate N-acetyltransferase: glmU.
5) UDP-N-acetyl-alpha-D-glucosamine => UDP-N-acetyl-3-(1-carboxyvinyl)-D-glucosamine. Phosphoenolpyruvate + UDP-N-acetyl-alpha-D-glucosamine <=> UDP-N-acetyl-3-(1-carboxyvinyl)-D-glucosamine + Orthophosphate (R00660, EC 2.5.1.7). Catalysed by UDP-N-acetylglucosamine 1-carboxyvinyltransferase: murA (lpp0909).
6) UDP-N-acetyl-3-(1-carboxyvinyl)-D-glucosamine => UDP-N-acetylmuramate. UDP-N-acetylmuramate + NAD+ <=> UDP-N-acetyl-3-(1-carboxyvinyl)-D-glucosamine + NADH + H+ (R03191, EC 1.3.1.98). Catalysed by UDP-N-acetylmuramate dehydrogenase: murB (lpp2666). Alternatively: UDP-N-acetylmuramate + NADP+ <=> UDP-N-acetyl-3-(1-carboxyvinyl)-D-glucosamine + NADPH + H+ (R03192, EC 1.3.1.98). Catalysed by UDP-N-acetylmuramate dehydrogenase: murB.

CMP-KDO biosynthesis, ribulose-5P => CMP-KDO (module M00063, complete in this genome)
1) D-Ribulose 5-phosphate => D-Arabinose 5-phosphate. D-Arabinose 5-phosphate <=> D-Ribulose 5-phosphate (R01530, EC 5.3.1.13). Catalysed by arabinose-5-phosphate isomerase: kdsD (lpp0902).
2) D-Arabinose 5-phosphate => 3-Deoxy-D-manno-octulosonate 8-phosphate. 3-Deoxy-D-manno-octulosonate 8-phosphate + Orthophosphate <=> Phosphoenolpyruvate + D-Arabinose 5-phosphate + H2O (R03254, EC 2.5.1.55). Catalysed by 2-dehydro-3-deoxyphosphooctonate aldolase (KDO 8-P synthase): kdsA (lpp1185).
3) 3-Deoxy-D-manno-octulosonate 8-phosphate => 3-Deoxy-D-manno-octulosonate. 3-Deoxy-D-manno-octulosonate 8-phosphate + H2O <=> 3-Deoxy-D-manno-octulosonate + Orthophosphate (R03350, EC 3.1.3.45). Catalysed by 3-deoxy-D-manno-octulosonate 8-phosphate phosphatase (KDO 8-P phosphatase): lpp0901.
4) 3-Deoxy-D-manno-octulosonate => CMP-3-deoxy-D-manno-octulosonate. CTP + 3-Deoxy-D-manno-octulosonate <=> Diphosphate + CMP-3-deoxy-D-manno-octulosonate (R03351, EC 2.7.7.38). Catalysed by 3-deoxy-manno-octulosonate cytidylyltransferase (CMP-KDO synthetase): kdsB (lpp1894).

dTDP-L-Rha biosynthesis, Glc-1P => dTDP-L-Rha (module M00793, complete in this genome)
1) D-Glucose 1-phosphate => dTDP-glucose. dTTP + D-Glucose 1-phosphate <=> Diphosphate + dTDP-glucose (R02328, EC 2.7.7.24). Catalysed by glucose-1-phosphate thymidylyltransferase: rmlA (lpp0826).
2) dTDP-glucose => dTDP-4-oxo-6-deoxy-D-glucose. dTDP-glucose <=> dTDP-4-oxo-6-deoxy-D-glucose + H2O (R06513, EC 4.2.1.46). Catalysed by dTDP-glucose 4,6-dehydratase: rmlB (lpp0824).
3) dTDP-4-oxo-6-deoxy-D-glucose <=> dTDP-4-dehydro-beta-L-rhamnose (R06514, EC 5.1.3.13). Catalysed by dTDP-4-dehydrorhamnose 3,5-epimerase: rmlC (lpp0822).
4) dTDP-4-dehydro-beta-L-rhamnose => dTDP-L-rhamnose. dTDP-L-rhamnose + NADP+ <=> dTDP-4-dehydro-beta-L-rhamnose + NADPH + H+ (R02777, EC 1.1.1.133). Catalysed by dTDP-4-dehydrorhamnose reductase: rmlD (lpp0823).

CMP-Leg5Ac7Ac biosynthesis, UDP-BacNAc4NAc => CMP-Leg5Ac7Ac (module M01011, complete in this genome)
1) UDP-N,N'-diacetylbacillosamine => 2,4-Diacetamido-2,4,6-trideoxy-D-mannopyranose. UDP-N,N'-diacetylbacillosamine + H2O <=> UDP + 2,4-Diacetamido-2,4,6-trideoxy-D-mannopyranose (R10187, EC 3.2.1.184). Catalysed by GDP/UDP-N,N'-diacetylbacillosamine 2-epimerase (hydrolysing): neuC (lpp0819).
2) 2,4-Diacetamido-2,4,6-trideoxy-D-mannopyranose => N,N'-Diacetyllegionaminate. 2,4-Diacetamido-2,4,6-trideoxy-D-mannopyranose + Phosphoenolpyruvate + H2O <=> N,N'-Diacetyllegionaminate + Orthophosphate (R10304, EC 2.5.1.101). Catalysed by N,N'-diacetyllegionaminate synthase: neuB (lpp0818).
3) N,N'-Diacetyllegionaminate => CMP-N,N'-diacetyllegionaminate. CTP + N,N'-Diacetyllegionaminate <=> CMP-N,N'-diacetyllegionaminate + Diphosphate (R10182, EC 2.7.7.82). Catalysed by CMP-N,N'-diacetyllegionaminic acid synthase: neuA (lpp0817).

GDP-Man biosynthesis, Fru-6P => GDP-Man (module M01000, complete in this genome)
1) D-Fructose 6-phosphate <=> D-Mannose 6-phosphate. D-Mannose 6-phosphate <=> D-Fructose 6-phosphate (R00772, EC 5.3.1.8). Catalysed by mannose-1-phosphate guanylyltransferase / mannose-6-phosphate isomerase: lpp2946.
2) D-Mannose 6-phosphate <=> D-Mannose 1-phosphate (R01818, EC 5.4.2.8). Catalysed by phosphomannomutase: algC (lpp2550).
3) D-Mannose 1-phosphate => GDP-mannose. GTP + D-Mannose 1-phosphate <=> Diphosphate + GDP-mannose (R00885, EC 2.7.7.13). Catalysed by mannose-1-phosphate guanylyltransferase / mannose-6-phosphate isomerase: lpp2946.

UDP-MurNAc biosynthesis, anhMurNAc => UDP-MurNAc (module M00996, partly present)
1) 1,6-Anhydro-N-acetyl-beta-muramate => N-Acetylmuramic acid 6-phosphate. ATP + 1,6-Anhydro-N-acetyl-beta-muramate + H2O <=> ADP + N-Acetylmuramic acid 6-phosphate (R12755, EC 2.7.1.170). Catalysed by anhydro-N-acetylmuramic acid kinase: lpp1358.
2) N-Acetylmuramic acid 6-phosphate => N-Acetylmuramate. Reaction R11785. No gene is listed for this step.
3) N-Acetylmuramate => N-Acetylmuramic acid alpha-1-phosphate. N-Acetylmuramate + ATP <=> N-Acetylmuramic acid alpha-1-phosphate + ADP (R11024, EC 2.7.1.221). Catalysed by N-acetylmuramate 1-kinase: lpp0374.
4) N-Acetylmuramic acid alpha-1-phosphate => UDP-N-acetylmuramate. N-Acetylmuramic acid alpha-1-phosphate + UTP <=> UDP-N-acetylmuramate + Diphosphate (R11025, EC 2.7.7.99). Catalysed by N-acetyl-alpha-D-muramate 1-phosphate uridylyltransferase: lpp0373.

UDP-Glc biosynthesis, Glc => UDP-Glc (module M00549, partly present)
1) alpha-D-Glucose => alpha-D-Glucose 6-phosphate. ATP + alpha-D-Glucose <=> ADP + alpha-D-Glucose 6-phosphate (R01786, EC 2.7.1.2). Catalysed by glucokinase: glk (lpp0486).
2) alpha-D-Glucose 6-phosphate => D-Glucose 1-phosphate. D-Glucose 1-phosphate <=> alpha-D-Glucose 6-phosphate (R00959, EC 5.4.2.2). Catalysed by phosphomannomutase / phosphoglucomutase: algC.
3) D-Glucose 1-phosphate => UDP-glucose. Reaction R00289. No gene is listed for this step.

GDP-DDmanHep biosynthesis, sedoheptulose-7P => GDP-DDmanHep (module M01028, partly present)
1) Sedoheptulose 7-phosphate <=> D-glycero-alpha-D-manno-Heptose 7-phosphate (R09769, EC 5.3.1.28). Catalysed by D-sedoheptulose 7-phosphate isomerase: lpp3064.
2) D-glycero-alpha-D-manno-Heptose 7-phosphate => D-glycero-alpha-D-manno-Heptose 1,7-bisphosphate. Reaction R09770. No gene is listed for this step.
3) D-glycero-alpha-D-manno-Heptose 1,7-bisphosphate => D-glycero-alpha-D-manno-Heptose 1-phosphate. D-glycero-alpha-D-manno-Heptose 1,7-bisphosphate + H2O <=> D-glycero-alpha-D-manno-Heptose 1-phosphate + Orthophosphate (R09771, EC 3.1.3.83). Catalysed by D-glycero-D-manno-heptose 1,7-bisphosphate phosphatase: lpp1802.
4) D-glycero-alpha-D-manno-Heptose 1-phosphate => GDP-D-glycero-alpha-D-manno-heptose. Reaction R09772. No gene is listed for this step.

Further reactions
* Sedoheptulose 7-phosphate <=> D-glycero-beta-D-manno-Heptose 7-phosphate (R05645, EC 5.3.1.28). Catalysed by D-sedoheptulose 7-phosphate isomerase: lpp3064.
* D-glycero-beta-D-manno-Heptose 1,7-bisphosphate => D-glycero-beta-D-manno-Heptose 1-phosphate. D-glycero-beta-D-manno-Heptose 1,7-bisphosphate + H2O <=> D-glycero-beta-D-manno-Heptose 1-phosphate + Orthophosphate (R05647, EC 3.1.3.82). Catalysed by D-glycero-D-manno-heptose 1,7-bisphosphate phosphatase: lpp1802.
* CDP-4-dehydro-6-deoxy-D-glucose => CDP-4-dehydro-3,6-dideoxy-D-glucose. CDP-4-dehydro-3,6-dideoxy-D-glucose + NAD+ + H2O <=> CDP-4-dehydro-6-deoxy-D-glucose + NADH + H+ (R03391, EC 1.17.1.1). Catalysed by CDP-4-dehydro-6-deoxyglucose reductase, E3: lpp3000.
* CDP-4-dehydro-6-deoxy-D-glucose => CDP-4-dehydro-3,6-dideoxy-D-glucose. CDP-4-dehydro-3,6-dideoxy-D-glucose + NADP+ + H2O <=> CDP-4-dehydro-6-deoxy-D-glucose + NADPH + H+ (R03392, EC 1.17.1.1). Catalysed by CDP-4-dehydro-6-deoxyglucose reductase, E3: lpp3000.
* UDP-2-acetamido-2-deoxy-alpha-D-ribo-hex-3-uluronate => UDP-2-acetamido-3-amino-2,3-dideoxy-alpha-D-glucuronate. UDP-2-acetamido-2-deoxy-alpha-D-ribo-hex-3-uluronate + L-Glutamate <=> UDP-2-acetamido-3-amino-2,3-dideoxy-alpha-D-glucuronate + 2-Oxoglutarate (R10141, EC 2.6.1.98). Catalysed by UDP-2-acetamido-2-deoxy-ribo-hexuluronate aminotransferase: lpp1379.
* alpha-D-Glucose 6-phosphate <=> D-Fructose 6-phosphate (R13199, EC 5.3.1.9). Catalysed by glucose-6-phosphate isomerase: gpi (lpp0825).
* N-Acetyl-D-glucosamine => N-Acetyl-alpha-D-glucosamine 1-phosphate. N-Acetyl-D-glucosamine + ATP <=> N-Acetyl-alpha-D-glucosamine 1-phosphate + ADP (R08968, EC 2.7.1.162, 2.7.1.-). Catalysed by N-acetylmuramate 1-kinase: lpp0374.

Modules complete in this genome
* CMP-KDO biosynthesis, ribulose-5P => CMP-KDO (M00063)
* dTDP-L-Rha biosynthesis, Glc-1P => dTDP-L-Rha (M00793)
* UDP-GlcNAc biosynthesis, prokaryotes, Fru-6P => UDP-GlcNAc (M00909)
* UDP-MurNAc biosynthesis, Fru-6P => UDP-MurNAc (M00995)
* CMP-Leg5Ac7Ac biosynthesis, UDP-BacNAc4NAc => CMP-Leg5Ac7Ac (M01011)
* GDP-Man biosynthesis, Fru-6P => GDP-Man (M01000)
